Penicillin and cephalosporin biosynthesis in Sulfolobus islandicus (strain HVE10/4)
Subsystem of Path2Models BMID000000142058, a genome-scale metabolic model of Sulfolobus islandicus (strain HVE10/4). It holds 1 reaction and 1 gene.
The model assigns no subsystems; reactions are grouped by the KEGG pathway of their KEGG reaction, so a group may be only a fragment of its pathway. Arrows are two-way because the pipeline did not curate directions.

1. Penicillin amidohydrolase, EC 3.5.1.11
   H2O + penicillin <-> 6-aminopenicillanic acid zwitterion + fatty acid anion  (intracellular)
   Genes: SIH_RS05385